128 (SBRG/bigg_models): Valine, Leucine, and Isoleucine Metabolism
Organism: an organism or community that the file does not name
12 reactions and 9 genes.

reaction | equation | compartment | EC | gene rule | PMID
DHAD1: Dihydroxy-acid dehydratase (2,3-dihydroxy-3-methylbutanoate) | (R)-2,3-Dihydroxy-3-methylbutanoate → H2O + 3-Methyl-2-oxobutanoate | cytosol | 4.2.1.9 | ilvD | -
VALTA: Valine transaminase | L-Valine + 2-Oxoglutarate ⇌ L-Glutamate + 3-Methyl-2-oxobutanoate | cytosol | 2.6.1.42, 2.6.1.6 | ECDH10B_3959 | -
VPAMTr: Valine-pyruvate aminotransferase | L-Alanine + 3-Methyl-2-oxobutanoate ⇌ Pyruvate + L-Valine | cytosol | 2.6.1.66 | ECDH10B_3753 | -
ACHBS: 2-aceto-2-hydroxybutanoate synthase | H+ + Pyruvate + 2-Oxobutanoate → CO2 + (S)-2-Aceto-2-hydroxybutanoate | cytosol | 2.2.1.6 | ECDH10B_3853 and ECDH10B_3854 | -
KARA2: Ketol-acid reductoisomerase (2-Acetolactate) | NADPH + (S)-2-Aceto-2-hydroxybutanoate + H+ ⇌ NADP+ + (R)-2,3-Dihydroxy-3-methylpentanoate | cytosol | 1.1.1.86 | ECDH10B_3963 | -
DHAD2: Dihydroxy-acid dehydratase (2,3-dihydroxy-3-methylpentanoate) | (R)-2,3-Dihydroxy-3-methylpentanoate → (S)-3-Methyl-2-oxopentanoate + H2O | cytosol | 4.2.1.9 | ilvD | -
ILETA: Isoleucine transaminase | L-Isoleucine + 2-Oxoglutarate ⇌ (S)-3-Methyl-2-oxopentanoate + L-Glutamate | cytosol | 2.6.1.42 | ECDH10B_3959 | -
LEUTAi: Leucine transaminase (irreversible) | L-Glutamate + 4-Methyl-2-oxopentanoate → L-Leucine + 2-Oxoglutarate | cytosol | 2.6.1.42, 2.6.1.6, 2.6.1.67 | ECDH10B_3959 or ECDH10B_4243 | -
ACLS: Acetolactate synthase | 2 Pyruvate + H+ → (S)-2-Acetolactate + CO2 | cytosol | 2.2.1.6 | ECDH10B_3853 and ECDH10B_3854 | -
KARA1: Ketol-acid reductoisomerase (2,3-dihydroxy-3-methylbutanoate) | (R)-2,3-Dihydroxy-3-methylbutanoate + NADP+ ⇌ (S)-2-Acetolactate + NADPH + H+ | cytosol | 1.1.1.383, 1.1.1.86 | ECDH10B_3963 | -
OMCDC: 2-Oxo-4-methyl-3-carboxypentanoate decarboxylation | 3-Carboxy-4-methyl-2-oxopentanoate + H+ → 4-Methyl-2-oxopentanoate + CO2 | cytosol | 1.1.1.85 | none (spontaneous) | -
THRD_L: L-threonine deaminase | L-Threonine → Ammonium + 2-Oxobutanoate | cytosol | 4.3.1.19 | ECDH10B_3291 or ECDH10B_3961 | -

Genes: ECDH10B_3853, ECDH10B_3854, ilvD, ECDH10B_3959, ECDH10B_3963, ECDH10B_4243, ECDH10B_3291, ECDH10B_3961, ECDH10B_3753